A KEGG organism pathway
Organism: Brucella abortus NCTC 10505 (Prokaryotes > Bacteria > Alphaproteobacteria > Brucella)
Derived from the reference map by orthology, which does not show that the pathway is active here.

Reaction sequence 1:
1. D-Fructose 6-phosphate <=> D-Mannose 6-phosphate. D-Mannose 6-phosphate <=> D-Fructose 6-phosphate (R00772, EC 5.3.1.8). Catalysed by mannose-1-phosphate guanylyltransferase / mannose-6-phosphate isomerase: DO78_2244.
2. D-Mannose 6-phosphate <=> D-Mannose 1-phosphate (R01818, EC 5.4.2.8). Catalysed by phosphomannomutase: DO78_472, DO78_2245.
3. D-Mannose 1-phosphate => GDP-mannose. GTP + D-Mannose 1-phosphate <=> Diphosphate + GDP-mannose (R00885, EC 2.7.7.13). Catalysed by mannose-1-phosphate guanylyltransferase: DO78_473; mannose-1-phosphate guanylyltransferase / mannose-6-phosphate isomerase: DO78_2244.

Further reactions:
- GDP-mannose => GDP-4-dehydro-6-deoxy-D-mannose. GDP-mannose <=> GDP-4-dehydro-6-deoxy-D-mannose + H2O (R00888, EC 4.2.1.47). Catalysed by GDPmannose 4,6-dehydratase: gmd (DO78_459).
- D-Fructose => D-Fructose 6-phosphate. ATP + D-Fructose <=> ADP + D-Fructose 6-phosphate (R00760, EC 2.7.1.4). Catalysed by fructokinase: DO78_44.
- D-Fructose 1,6-bisphosphate => D-Fructose 6-phosphate. D-Fructose 1,6-bisphosphate + H2O <=> D-Fructose 6-phosphate + Orthophosphate (R00762, EC 3.1.3.11). Catalysed by fructose-1,6-bisphosphatase I: DO78_2696; fructose-1,6-bisphosphatase II / sedoheptulose-1,7-bisphosphatase: glpX (DO78_1173).
- D-Fructose 1,6-bisphosphate <=> D-Glyceraldehyde 3-phosphate. D-Fructose 1,6-bisphosphate <=> Glycerone phosphate + D-Glyceraldehyde 3-phosphate (R01068, EC 4.1.2.13). Catalysed by fructose-bisphosphate aldolase, class II: fba (DO78_2695).
- D-Glyceraldehyde 3-phosphate <=> Glycerone phosphate (R01015, EC 5.3.1.1). Catalysed by triosephosphate isomerase (TIM): tpiA (DO78_1048).
- D-Fructose 1-phosphate <=> Glycerone phosphate + D-Glyceraldehyde (R02568, EC 4.1.2.13). Catalysed by fructose-bisphosphate aldolase, class II: fba.
- D-Mannose => D-Mannose 6-phosphate. Protein N(pi)-phospho-L-histidine + D-Mannose <=> Protein histidine + D-Mannose 6-phosphate (R02630, EC 2.7.1.191). Catalysed by mannose PTS system EIIA component: DO78_1932.
- alpha-D-Glucose <=> D-Fructose (R00878, EC 5.3.1.5). Catalysed by xylose isomerase: xylA (DO78_481).
- L-Fuculose 1-phosphate => (S)-Lactaldehyde + Glycerone phosphate. L-Fuculose 1-phosphate <=> Glycerone phosphate + (S)-Lactaldehyde (R02262, EC 4.1.2.17). Catalysed by L-fuculose-phosphate aldolase: DO78_2928.
- L-Fuconate => 2-Dehydro-3-deoxy-L-fuconate. L-Fuconate <=> 2-Dehydro-3-deoxy-L-fuconate + H2O (R03688, EC 4.2.1.68). Catalysed by L-fuconate dehydratase: DO78_171.
- 2-Dehydro-3-deoxy-L-fuconate => 2,4-Diketo-3-deoxy-L-fuconate. 2-Dehydro-3-deoxy-L-fuconate + NAD+ <=> 2,4-Diketo-3-deoxy-L-fuconate + NADH + H+ (R10690, EC 1.1.1.434). Catalysed by 2-dehydro-3-deoxy-L-fuconate 4-dehydrogenase: bdh2 (DO78_169).
- D-Mannitol 1-phosphate <=> Mannitol. D-Mannitol 1-phosphate + H2O <=> Mannitol + Orthophosphate (R02167, EC 3.1.3.22). Catalysed by mannitol-1-/sugar-/sorbitol-6-phosphatase: DO78_777.

This pathway is Fructose and mannose metabolism - Brucella abortus NCTC 10505.
KEGG pathway babc00051
Class: Metabolism > Carbohydrate metabolism

Modules complete in this genome:
- GDP-Man biosynthesis, Fru-6P => GDP-Man (M01000)
